Galactose metabolism in Dialister sp. Marseille-P5638 & CAG:357 (metagenomic species pangenome msp_0215)
Subsystem of Gut microbiome atlas model msp_0215, a genome-scale metabolic model of Dialister sp. Marseille-P5638 & CAG:357 (metagenomic species pangenome msp_0215). It holds 10 reactions.
The model file names no subsystems; reactions are grouped by the subsystem or pathway that their identifiers have in BiGG, VMH, KEGG or MetaCyc, so a group may be only a fragment of its pathway.

1. UDPglucose 4-epimerase (rxn00214), EC 5.1.3.2
   UDP-glucose <=> UDP-galactose  (cytosol)

2. UDP-D-galactopyranose furanomutase (rxn00358), EC 5.4.99.9
   UDP-galactose <=> UDP-D-galacto-1,4-furanose  (cytosol)

3. UDPglucose:alpha-D-galactose-1-phosphate uridylyltransferase (rxn00701), EC 2.7.7.12
   UDP-glucose + D-Galactose 1-phosphate <=> UDP-galactose + Glucose-1-phosphate  (cytosol)

4. alpha-D-Glucoside glucohydrolase (rxn00575), EC 3.2.1.20, 3.2.1.26, 3.2.1.48
   H2O + Sucrose => D-Glucose + D-Fructose  (cytosol)

5. ATP:D-tagatose-6-phosphate 1-phosphotransferase (rxn02314), EC 2.7.1.11, 2.7.1.144, 2.7.1.145, 2.7.1.56
   ATP + D-Tagatose 6-phosphate => ADP + D-Tagatose 1,6-biphosphate  (cytosol)

6. ITP:D-Tagatose 6-phosphate 1-phosphotransferase (rxn02317), EC 2.7.1.11
   ITP + D-Tagatose 6-phosphate <=> IDP + D-Tagatose 1,6-biphosphate  (cytosol)

7. CTP:D-Tagatose 6-phosphate 1-phosphotransferase (rxn02315), EC 2.7.1.11
   CTP + D-Tagatose 6-phosphate => CDP + D-Tagatose 1,6-biphosphate  (cytosol)

8. UTP:D-Tagatose 6-phosphate 1-phosphotransferase (rxn02316), EC 2.7.1.11
   UTP + D-Tagatose 6-phosphate => UDP + D-Tagatose 1,6-biphosphate  (cytosol)

9. D-Galactose:NAD+ 1-oxidoreductase (rxn11551), EC 1.1.1.21
   NADH + H+ + Galactose <=> NAD + Dulcose  (cytosol)

10. D-Galactose:NADP+ 1-oxidoreductase (rxn11552), EC 1.1.1.21
   NADPH + H+ + Galactose <=> NADP + Dulcose  (cytosol)